combined_model_with_databases_subs (diCenzo-Lab/011_2023_Soybean_FBA), a genome-scale metabolic model of an organism or community that the file does not name: subsystems with one or two reactions (part 2 of 3)

1. Shoot R GLUCONOKIN-RXN c
   Shoot_MNXM341 + Shoot_MNXM3 -> Shoot_MNXM1 + Shoot_MNXM325 + Shoot_MNXM7  (cytosol)
   Genes: Shoot_GN7V-65760 or Shoot_GN7V-66121 or Shoot_GN7V-40802 or Shoot_GN7V-60001
2. Root R GLUCONOKIN-RXN c
   Root_MNXM341 + Root_MNXM3 -> Root_MNXM1 + Root_MNXM325 + Root_MNXM7  (cytosol)
   Genes: Root_GN7V-65760 or Root_GN7V-66121 or Root_GN7V-40802 or Root_GN7V-60001
Subsystem: Pentose phosphate pathway rn01100 Metabolic pathways rn01110 Biosynthesis of secondary metabolites rn01120 Microbial metabolism in diverse environments rn01200 Carbon metabolism

1. Shoot R GLUTACONYL-COA-DECARBOXYLASE-RXN x
   Shoot_MNXM1 + Shoot_MNXM981 -> Shoot_MNXM13 + Shoot_MNXM214  (compartment x)
2. Root R GLUTACONYL-COA-DECARBOXYLASE-RXN x
   Root_MNXM1 + Root_MNXM981 -> Root_MNXM13 + Root_MNXM214  (compartment x)
Subsystem: Benzoate degradation rn00650 Butanoate metabolism rn01100 Metabolic pathways rn01120 Microbial metabolism in diverse environments

1. Shoot R GLUTAMATE-N-ACETYLTRANSFERASE-RXN p
   Shoot_MNXM817 + Shoot_MNXM89557 -> Shoot_MNXM1 + Shoot_MNXM730 + Shoot_MNXM89689  (compartment p)
   Genes: Shoot_GN7V-61709 or Shoot_GN7V-55969 or Shoot_GN7V-66797
Subsystem: Arginine biosynthesis rn01100 Metabolic pathways rn01210 2-Oxocarboxylic acid metabolism rn01230 Biosynthesis of amino acids MODULE M00028 Ornithine biosynthesis, glutamate => ornithine

1. Shoot R GLUTAMATE-SYNTHASE-FERREDOXIN-RXN p
   2 Shoot_MNXM169 + 2 Shoot_MNXM1 + Shoot_MNXM20 + Shoot_MNXM37 -> 2 Shoot_MNXM178 + 2 Shoot_MNXM89557  (compartment p)
   Genes: Shoot_GN7V-61857 or Shoot_GN7V-43205
2. Root R GLUTAMATE-SYNTHASE-FERREDOXIN-RXN p
   2 Root_MNXM169 + 2 Root_MNXM1 + Root_MNXM20 + Root_MNXM37 -> 2 Root_MNXM178 + 2 Root_MNXM89557  (compartment p)
   Genes: Root_GN7V-61857 or Root_GN7V-43205
Subsystem: Glyoxylate and dicarboxylate metabolism rn00910 Nitrogen metabolism rn01120 Microbial metabolism in diverse environments

1. Shoot R GLYCERATE-DEHYDROGENASE-RXN c
   Shoot_MNXM10 + Shoot_MNXM1 + Shoot_MNXM392 -> Shoot_MNXM189 + Shoot_MNXM8  (cytosol)
   Genes: Shoot_GN7V-52671 or Shoot_GN7V-46541 or Shoot_GN7V-65787 or Shoot_GN7V-66173
2. Shoot R SERINE-GLYOXYLATE-AMINOTRANSFERASE-RXN x
   Shoot_MNXM53 + Shoot_MNXM69 <-> Shoot_MNXM29 + Shoot_MNXM392  (compartment x)
   Genes: Shoot_GN7V-59731 or Shoot_GN7V-45255 or Shoot_GN7V-56967
Subsystem: Glycine, serine and threonine metabolism rn00630 Glyoxylate and dicarboxylate metabolism rn00680 Methane metabolism rn01100 Metabolic pathways rn01110 Biosynthesis of secondary metabolites rn01120 Microbial metabolism in diverse environments rn01200 Carbon metabolism MODULE M00346 Formaldehyde assimilation, serine pathway M00532 Photorespiration

1. Shoot R GPH-RXN p
   Shoot_MNXM2074 + Shoot_MNXM2 -> Shoot_MNXM222 + Shoot_MNXM9  (compartment p)
   Genes: Shoot_GN7V-45010 or Shoot_GN7V-49911 or Shoot_GN7V-56969 or Shoot_GN7V-61787
2. Bacteroid_GLYCL
   Bacteroid_MNXM29 + Bacteroid_MNXM79 + Bacteroid_MNXM8 <-> Bacteroid_MNXM10 + Bacteroid_MNXM13 + Bacteroid_MNXM15 + Bacteroid_MNXM183  (cytosol)
   Genes: Bacteroid_blr5751
Subsystem: Glyoxylate and dicarboxylate metabolism rn01100 Metabolic pathways rn01110 Biosynthesis of secondary metabolites rn01200 Carbon metabolism MODULE M00532 Photorespiration

1. Shoot R GSAAMINOTRANS-RXN p
   Shoot_MNXM1453 -> Shoot_MNXM405  (compartment p)
   Genes: Shoot_GN7V-44257 or Shoot_GN7V-46893 or Shoot_GN7V-51824
2. Root R GSAAMINOTRANS-RXN p
   Root_MNXM1453 -> Root_MNXM405  (compartment p)
   Genes: Root_GN7V-44257 or Root_GN7V-46893 or Root_GN7V-51824
Subsystem: Porphyrin metabolism rn01100 Metabolic pathways rn01110 Biosynthesis of secondary metabolites rn01120 Microbial metabolism in diverse environments rn01240 Biosynthesis of cofactors MODULE M00121 Heme biosynthesis, plants and bacteria, glutamate => heme M00846 Siroheme biosynthesis, glutamyl-tRNA => siroheme M00926 Heme biosynthesis, bacteria, glutamyl-tRNA => coproporphyrin III => heme

1. Shoot R GTP-CYCLOHYDRO-II-RXN c
   3 Shoot_MNXM2 + Shoot_MNXM51 -> Shoot_MNXM11 + 2 Shoot_MNXM1 + Shoot_MNXM39 + Shoot_MNXM648  (cytosol)
   Genes: Shoot_GN7V-44103 or Shoot_GN7V-44009 or Shoot_GN7V-46614 or Shoot_GN7V-48339 or Shoot_GN7V-48704 or Shoot_GN7V-59525 or Shoot_GN7V-63317 or Shoot_GN7V-64257
2. Root R GTP-CYCLOHYDRO-II-RXN c
   3 Root_MNXM2 + Root_MNXM51 -> Root_MNXM11 + 2 Root_MNXM1 + Root_MNXM39 + Root_MNXM648  (cytosol)
   Genes: Root_GN7V-44103 or Root_GN7V-44009 or Root_GN7V-46614 or Root_GN7V-48339 or Root_GN7V-48704 or Root_GN7V-59525 or Root_GN7V-63317 or Root_GN7V-64257
Subsystem: Riboflavin metabolism rn00790 Folate biosynthesis rn01100 Metabolic pathways rn01110 Biosynthesis of secondary metabolites rn01240 Biosynthesis of cofactors MODULE M00125 Riboflavin biosynthesis, plants and bacteria, GTP => riboflavin/FMN/FAD M00840 Tetrahydrofolate biosynthesis, mediated by ribA and trpF, GTP => THF M00911 Riboflavin biosynthesis, fungi, GTP => riboflavin/FMN/FAD

1. Shoot R HYDROXYMETHYLGLUTARYL-COA-LYASE-RXN c
   Shoot_MNXM197 + Shoot_MNXM1 -> Shoot_MNXM154 + Shoot_MNXM21  (cytosol)
   Genes: Shoot_GN7V-45265 or Shoot_GN7V-53645 or Shoot_GN7V-56523 or Shoot_GN7V-61095 or Shoot_GN7V-62477
2. Root R HYDROXYMETHYLGLUTARYL-COA-LYASE-RXN m
   Root_MNXM197 + Root_MNXM1 -> Root_MNXM154 + Root_MNXM21  (mitochondrion)
   Genes: Root_GN7V-45265 or Root_GN7V-53645 or Root_GN7V-56523 or Root_GN7V-61095 or Root_GN7V-62477
Subsystem: Valine, leucine and isoleucine degradation rn00650 Butanoate metabolism rn01100 Metabolic pathways MODULE M00036 Leucine degradation, leucine => acetoacetate + acetyl-CoA M00088 Ketone body biosynthesis, acetyl-CoA => acetoacetate/3-hydroxybutyrate/acetone

1. Shoot R HYDROXYMETHYLGLUTARYL-COA-SYNTHASE-RXN c
   Shoot_MNXM133 + Shoot_MNXM21 + Shoot_MNXM2 -> Shoot_MNXM12 + Shoot_MNXM197 + Shoot_MNXM1  (cytosol)
   Genes: Shoot_GN7V-65369 or Shoot_GN7V-40939 or Shoot_GN7V-46547 or Shoot_GN7V-52676 or Shoot_GN7V-54948 or Shoot_GN7V-55225 or Shoot_GN7V-55817
2. Root R HYDROXYMETHYLGLUTARYL-COA-SYNTHASE-RXN c
   Root_MNXM133 + Root_MNXM21 + Root_MNXM2 -> Root_MNXM12 + Root_MNXM197 + Root_MNXM1  (cytosol)
   Genes: Root_GN7V-65369 or Root_GN7V-40939 or Root_GN7V-46547 or Root_GN7V-52676 or Root_GN7V-54948 or Root_GN7V-55225 or Root_GN7V-55817
Subsystem: Valine, leucine and isoleucine degradation rn00650 Butanoate metabolism rn00900 Terpenoid backbone biosynthesis rn01100 Metabolic pathways rn01110 Biosynthesis of secondary metabolites MODULE M00088 Ketone body biosynthesis, acetyl-CoA => acetoacetate/3-hydroxybutyrate/acetone M00095 C5 isoprenoid biosynthesis, mevalonate pathway M00849 C5 isoprenoid biosynthesis, mevalonate pathway, archaea

1. Shoot R IMP-DEHYDROG-RXN c
   Shoot_MNXM125 + Shoot_MNXM2 + Shoot_MNXM8 -> Shoot_MNXM10 + Shoot_MNXM1 + Shoot_MNXM298  (cytosol)
   Genes: Shoot_GN7V-49813 or Shoot_GN7V-59130
2. Root R IMP-DEHYDROG-RXN c
   Root_MNXM125 + Root_MNXM2 + Root_MNXM8 -> Root_MNXM10 + Root_MNXM1 + Root_MNXM298  (cytosol)
   Genes: Root_GN7V-49813 or Root_GN7V-59130
Subsystem: Purine metabolism rn01100 Metabolic pathways rn01110 Biosynthesis of secondary metabolites rn01232 Nucleotide metabolism MODULE M00050 Guanine ribonucleotide biosynthesis, IMP => GDP,GTP

1. Shoot R MANNITOL-1-PHOSPHATASE-RXN c
   Shoot_MNXM2 + Shoot_MNXM90126 -> Shoot_MNXM615 + Shoot_MNXM9  (cytosol)
2. Root R MANNITOL-1-PHOSPHATASE-RXN c
   Root_MNXM2 + Root_MNXM90126 -> Root_MNXM615 + Root_MNXM9  (cytosol)
Subsystem: Fructose and mannose metabolism rn01100 Metabolic pathways

1. Shoot R MYO-INOSITOL-1-PHOSPHATE-SYNTHASE-RXN c
   Shoot_MNXM160 -> Shoot_MNXM540  (cytosol)
   Genes: Shoot_GN7V-47587 or Shoot_GN7V-55730 or Shoot_GN7V-60501 or Shoot_GN7V-61214
2. Root R MYO-INOSITOL-1-PHOSPHATE-SYNTHASE-RXN c
   Root_MNXM160 -> Root_MNXM540  (cytosol)
   Genes: Root_GN7V-47587 or Root_GN7V-55730 or Root_GN7V-60501 or Root_GN7V-61214
Subsystem: Streptomycin biosynthesis rn00562 Inositol phosphate metabolism rn01100 Metabolic pathways rn01110 Biosynthesis of secondary metabolites

1. Shoot R MYO-INOSITOL-1OR-4-MONOPHOSPHATASE-RXN c
   Shoot_MNXM2 + Shoot_MNXM540 -> Shoot_MNXM127 + Shoot_MNXM9  (cytosol)
   Genes: Shoot_GN7V-62723 or Shoot_GN7V-47104 or Shoot_GN7V-55181 or Shoot_GN7V-60803 or Shoot_GN7V-41122 or Shoot_GN7V-57272
2. Root R MYO-INOSITOL-1OR-4-MONOPHOSPHATASE-RXN c
   Root_MNXM2 + Root_MNXM540 -> Root_MNXM127 + Root_MNXM9  (cytosol)
   Genes: Root_GN7V-62723 or Root_GN7V-47104 or Root_GN7V-55181 or Root_GN7V-60803 or Root_GN7V-41122 or Root_GN7V-57272
Subsystem: Streptomycin biosynthesis rn00562 Inositol phosphate metabolism rn01100 Metabolic pathways rn01110 Biosynthesis of secondary metabolites MODULE M00131 Inositol phosphate metabolism, Ins(1,3,4,5)P4 => Ins(1,3,4)P3 => myo-inositol

1. Shoot R ORNCARBAMTRANSFER-RXN p
   Shoot_MNXM138 + Shoot_MNXM89689 <-> Shoot_MNXM211 + Shoot_MNXM9  (compartment p)
   Genes: Shoot_GN7V-42679 or Shoot_GN7V-41225 or Shoot_GN7V-66191
Subsystem: Arginine biosynthesis rn01100 Metabolic pathways rn01110 Biosynthesis of secondary metabolites rn01230 Biosynthesis of amino acids MODULE M00029 Urea cycle M00844 Arginine biosynthesis, ornithine => arginine

1. Shoot R PANTOATE-BETA-ALANINE-LIG-RXN c
   Shoot_MNXM144 + Shoot_MNXM3 + Shoot_MNXM593 -> Shoot_MNXM11 + Shoot_MNXM14 + Shoot_MNXM1 + Shoot_MNXM364  (cytosol)
   Genes: Shoot_GN7V-42423 or Shoot_GN7V-49893
2. Root R PANTOATE-BETA-ALANINE-LIG-RXN c
   Root_MNXM144 + Root_MNXM3 + Root_MNXM593 -> Root_MNXM11 + Root_MNXM14 + Root_MNXM1 + Root_MNXM364  (cytosol)
   Genes: Root_GN7V-42423 or Root_GN7V-49893
Subsystem: beta-Alanine metabolism rn00770 Pantothenate and CoA biosynthesis rn01100 Metabolic pathways rn01110 Biosynthesis of secondary metabolites rn01240 Biosynthesis of cofactors MODULE M00119 Pantothenate biosynthesis, valine/L-aspartate => pantothenate M00913 Pantothenate biosynthesis, 2-oxoisovalerate/spermine => pantothenate

1. Shoot R PHENYLALANINE-AMMONIA-LYASE-RXN c
   Shoot_MNXM97 -> Shoot_MNXM15 + Shoot_MNXM438  (cytosol)
   Genes: Shoot_GN7V-43974 or Shoot_GN7V-44073 or Shoot_GN7V-49999 or Shoot_GN7V-53008 or Shoot_GN7V-55390 or Shoot_GN7V-61343 or Shoot_GN7V-63379 or Shoot_GN7V-63870
2. Root R PHENYLALANINE-AMMONIA-LYASE-RXN c
   Root_MNXM97 -> Root_MNXM15 + Root_MNXM438  (cytosol)
   Genes: Root_GN7V-43974 or Root_GN7V-44073 or Root_GN7V-49999 or Root_GN7V-53008 or Root_GN7V-55390 or Root_GN7V-61343 or Root_GN7V-63379 or Root_GN7V-63870
Subsystem: Phenylalanine metabolism rn00940 Phenylpropanoid biosynthesis rn01100 Metabolic pathways rn01110 Biosynthesis of secondary metabolites MODULE M00039 Monolignol biosynthesis, phenylalanine/tyrosine => monolignol M00137 Flavanone biosynthesis, phenylalanine => naringenin

1. Shoot R PREPHENATE-TRANSAMINE-RXN p
   Shoot_MNXM20 + Shoot_MNXM696 <-> Shoot_MNXM503 + Shoot_MNXM89557  (compartment p)
   Genes: Shoot_GN7V-55492 or Shoot_GN7V-63780 or Shoot_GN7V-48344 or Shoot_GN7V-50509 or Shoot_GN7V-62172 or Shoot_GN7V-48800
2. Root R PREPHENATE-TRANSAMINE-RXN p
   Root_MNXM20 + Root_MNXM696 <-> Root_MNXM503 + Root_MNXM89557  (compartment p)
   Genes: Root_GN7V-55492 or Root_GN7V-63780 or Root_GN7V-48344 or Root_GN7V-50509 or Root_GN7V-62172 or Root_GN7V-48800
Subsystem: Phenylalanine, tyrosine and tryptophan biosynthesis rn01100 Metabolic pathways rn01230 Biosynthesis of amino acids MODULE M00910 Phenylalanine biosynthesis, chorismate => arogenate => phenylalanine

1. Shoot R PYRIDOXINE-4-DEHYDROGENASE-RXN c
   Shoot_MNXM419 + Shoot_MNXM5 <-> Shoot_MNXM1 + Shoot_MNXM311 + Shoot_MNXM6  (cytosol)
   Genes: Shoot_GN7V-47770 or Shoot_GN7V-58499 or Shoot_GN7V-65942
2. Root R PYRIDOXINE-4-DEHYDROGENASE-RXN c
   Root_MNXM419 + Root_MNXM5 <-> Root_MNXM1 + Root_MNXM311 + Root_MNXM6  (cytosol)
   Genes: Root_GN7V-47770 or Root_GN7V-58499 or Root_GN7V-65942
Subsystem: Vitamin B6 metabolism rn01100 Metabolic pathways rn01120 Microbial metabolism in diverse environments

1. Shoot R PYRIMSYN3-RXN c
   Shoot_MNXM3 + Shoot_MNXM790 -> Shoot_MNXM1135 + Shoot_MNXM7  (cytosol)
   Genes: Shoot_GN7V-63291 or Shoot_GN7V-44814
Subsystem: Thiamine metabolism rn01100 Metabolic pathways rn01240 Biosynthesis of cofactors MODULE M00127 Thiamine biosynthesis, prokaryotes, AIR (+ DXP/tyrosine) => TMP/TPP M00895 Thiamine biosynthesis, prokaryotes, AIR (+ DXP/glycine) => TMP/TPP M00896 Thiamine biosynthesis, archaea, AIR (+ NAD+) => TMP/TPP M00897 Thiamine biosynthesis, plants, AIR (+ NAD+) => TMP/thiamine/TPP M00898 Thiamine biosynthesis, pyridoxal-5P => TMP/thiamine/TPP M00899 Thiamine salvage pathway, HMP/HET => TMP

1. Shoot R RXN-10862 c
   Shoot_MNXM2 + Shoot_MNXM7 -> Shoot_MNXM14 + Shoot_MNXM1 + Shoot_MNXM9  (cytosol)
   Genes: Shoot_GN7V-45860 or Shoot_GN7V-61299 or Shoot_GN7V-61016 or Shoot_GN7V-63180 or Shoot_GN7V-52817 or Shoot_GN7V-43746 or Shoot_GN7V-52917
2. Root R RXN-10862 c
   Root_MNXM2 + Root_MNXM7 -> Root_MNXM14 + Root_MNXM1 + Root_MNXM9  (cytosol)
   Genes: Root_GN7V-45860 or Root_GN7V-61299 or Root_GN7V-61016 or Root_GN7V-63180 or Root_GN7V-52817 or Root_GN7V-43746 or Root_GN7V-52917
Subsystem: Purine metabolism rn01100 Metabolic pathways rn01110 Biosynthesis of secondary metabolites rn01232 Nucleotide metabolism

1. Shoot R RXN-12332 c
   Shoot_MNXM2 + Shoot_MNXM493 + Shoot_MNXM8 -> Shoot_MNXM10 + Shoot_MNXM144 + 2 Shoot_MNXM1  (cytosol)
   Genes: Shoot_GN7V-50376 or Shoot_GN7V-48797
2. Root R RXN-12332 c
   Root_MNXM2 + Root_MNXM493 + Root_MNXM8 -> Root_MNXM10 + Root_MNXM144 + 2 Root_MNXM1  (cytosol)
   Genes: Root_GN7V-50376 or Root_GN7V-48797
Subsystem: beta-Alanine metabolism rn00770 Pantothenate and CoA biosynthesis rn01100 Metabolic pathways rn01240 Biosynthesis of cofactors MODULE M00913 Pantothenate biosynthesis, 2-oxoisovalerate/spermine => pantothenate

1. Shoot R RXN-12359 c
   Shoot_MNXM12 + Shoot_MNXM3 + Shoot_MNXM477 -> Shoot_MNXM11 + Shoot_MNXM14 + Shoot_MNXM40  (cytosol)
2. Root R RXN-12359 c
   Root_MNXM12 + Root_MNXM3 + Root_MNXM477 -> Root_MNXM11 + Root_MNXM14 + Root_MNXM40  (cytosol)
Subsystem: Fatty acid biosynthesis rn01100 Metabolic pathways rn01212 Fatty acid metabolism

1. Shoot R RXN-15650 c
   Shoot_MNXM575 + Shoot_MNXM61 <-> Shoot_MNXM276 + Shoot_MNXM37  (cytosol)
   Genes: Shoot_GN7V-50389 or Shoot_GN7V-56211 or Shoot_GN7V-43823 or Shoot_GN7V-42211 or Shoot_GN7V-47986
2. Root R RXN-15650 c
   Root_MNXM575 + Root_MNXM61 <-> Root_MNXM276 + Root_MNXM37  (cytosol)
   Genes: Root_GN7V-50389 or Root_GN7V-56211 or Root_GN7V-43823 or Root_GN7V-42211 or Root_GN7V-47986
Subsystem: Cysteine and methionine metabolism MODULE M00034 Methionine salvage pathway

1. Shoot R RXN-4703 c
   Shoot_MNXM2641 + Shoot_MNXM40 -> Shoot_MNXM12 + Shoot_MNXM3550  (cytosol)
   Genes: Shoot_GN7V-64511 or Shoot_GN7V-52132 or Shoot_GN7V-45443 or Shoot_GN7V-57374 or Shoot_GN7V-50962 or Shoot_GN7V-50766 or Shoot_GN7V-62573 or Shoot_GN7V-56563 or Shoot_GN7V-50484 or Shoot_GN7V-55367 or Shoot_GN7V-42965 or Shoot_GN7V-41986 or Shoot_GN7V-60524 or Shoot_GN7V-59261
2. Root R RXN-4703 c
   Root_MNXM2641 + Root_MNXM40 -> Root_MNXM12 + Root_MNXM3550  (cytosol)
   Genes: Root_GN7V-64511 or Root_GN7V-52132 or Root_GN7V-45443 or Root_GN7V-57374 or Root_GN7V-50962 or Root_GN7V-50766 or Root_GN7V-62573 or Root_GN7V-56563 or Root_GN7V-50484 or Root_GN7V-55367 or Root_GN7V-42965 or Root_GN7V-41986 or Root_GN7V-60524 or Root_GN7V-59261
Subsystem: Isoflavonoid biosynthesis

1. Shoot R RXN-5283 p
   Shoot_MNXM1 + Shoot_MNXM4 + Shoot_MNXM60922 + Shoot_MNXM6 -> Shoot_MNXM1352 + 2 Shoot_MNXM2 + Shoot_MNXM5  (compartment p)
   Genes: Shoot_GN7V-65070 or Shoot_GN7V-67011 or Shoot_GN7V-47932 or Shoot_GN7V-64080
2. Root R RXN-5283 p
   Root_MNXM1 + Root_MNXM4 + Root_MNXM60922 + Root_MNXM6 -> Root_MNXM1352 + 2 Root_MNXM2 + Root_MNXM5  (compartment p)
   Genes: Root_GN7V-65070 or Root_GN7V-67011 or Root_GN7V-47932 or Root_GN7V-64080
Subsystem: Porphyrin metabolism rn01110 Biosynthesis of secondary metabolites

1. Shoot R RXN-5682 p
   Shoot_MNXM5 + Shoot_MNXM696 -> Shoot_MNXM13 + Shoot_MNXM6 + Shoot_MNXM76  (compartment p)
   Genes: Shoot_GN7V-41946 or Shoot_GN7V-42156 or Shoot_GN7V-45388 or Shoot_GN7V-45390 or Shoot_GN7V-46738 or Shoot_GN7V-54515 or Shoot_GN7V-55832 or Shoot_GN7V-56715
2. Root R RXN-5682 p
   Root_MNXM5 + Root_MNXM696 -> Root_MNXM13 + Root_MNXM6 + Root_MNXM76  (compartment p)
   Genes: Root_GN7V-41946 or Root_GN7V-42156 or Root_GN7V-45388 or Root_GN7V-45390 or Root_GN7V-46738 or Root_GN7V-54515 or Root_GN7V-55832 or Root_GN7V-56715
Subsystem: Phenylalanine, tyrosine and tryptophan biosynthesis rn01100 Metabolic pathways rn01110 Biosynthesis of secondary metabolites rn01230 Biosynthesis of amino acids MODULE M00040 Tyrosine biosynthesis, chorismate => arogenate => tyrosine

1. Shoot R RXN-7737 p
   Shoot_MNXM20 + Shoot_MNXM644 <-> Shoot_MNXM1 + Shoot_MNXM2 + Shoot_MNXM480 + Shoot_MNXM89557  (compartment p)
   Genes: Shoot_GN7V-42272 or Shoot_GN7V-43216 or Shoot_GN7V-50689 or Shoot_GN7V-55420 or Shoot_GN7V-58852 or Shoot_GN7V-63965
2. Root R RXN-7737 p
   Root_MNXM20 + Root_MNXM644 <-> Root_MNXM1 + Root_MNXM2 + Root_MNXM480 + Root_MNXM89557  (compartment p)
   Genes: Root_GN7V-42272 or Root_GN7V-43216 or Root_GN7V-50689 or Root_GN7V-55420 or Root_GN7V-58852 or Root_GN7V-63965
Subsystem: Lysine biosynthesis rn01100 Metabolic pathways rn01110 Biosynthesis of secondary metabolites rn01230 Biosynthesis of amino acids MODULE M00527 Lysine biosynthesis, DAP aminotransferase pathway, aspartate => lysine

1. Shoot R RXN-7978 p
   Shoot_MNXM1 + Shoot_MNXM403 + Shoot_MNXM4 + Shoot_MNXM6 -> Shoot_MNXM2 + Shoot_MNXM586 + Shoot_MNXM5  (compartment p)
   Genes: Shoot_GN7V-65084 or Shoot_GN7V-65254 or Shoot_GN7V-40637 or Shoot_GN7V-42136 or Shoot_GN7V-52084 or Shoot_GN7V-52462 or Shoot_GN7V-52835 or Shoot_GN7V-55112 or Shoot_GN7V-55376 or Shoot_GN7V-55781 or Shoot_GN7V-59812 or Shoot_GN7V-62904 or Shoot_GN7V-64166
2. Shoot R RXN-7979 p
   Shoot_MNXM1 + Shoot_MNXM4 + Shoot_MNXM586 + Shoot_MNXM6 -> Shoot_MNXM2 + Shoot_MNXM583 + Shoot_MNXM5  (compartment p)
   Genes: Shoot_GN7V-65084 or Shoot_GN7V-65254 or Shoot_GN7V-40637 or Shoot_GN7V-42136 or Shoot_GN7V-52084 or Shoot_GN7V-52462 or Shoot_GN7V-52835 or Shoot_GN7V-55112 or Shoot_GN7V-55376 or Shoot_GN7V-55781 or Shoot_GN7V-59812 or Shoot_GN7V-62904 or Shoot_GN7V-64166
Subsystem: Carotenoid biosynthesis rn01100 Metabolic pathways rn01110 Biosynthesis of secondary metabolites MODULE M00372 Abscisic acid biosynthesis, beta-carotene => abscisic acid

1. Shoot R RXN-7984 p
   Shoot_MNXM129 + Shoot_MNXM1 + Shoot_MNXM583 -> Shoot_MNXM250 + Shoot_MNXM2 + Shoot_MNXM586  (compartment p)
   Genes: Shoot_GN7V-65985 or Shoot_GN7V-66458 or Shoot_GN7V-49579 or Shoot_GN7V-62943
2. Shoot R RXN-7985 p
   Shoot_MNXM129 + Shoot_MNXM1 + Shoot_MNXM586 -> Shoot_MNXM250 + Shoot_MNXM2 + Shoot_MNXM403  (compartment p)
   Genes: Shoot_GN7V-65985 or Shoot_GN7V-66458 or Shoot_GN7V-49579 or Shoot_GN7V-62943
Subsystem: Carotenoid biosynthesis rn01100 Metabolic pathways rn01110 Biosynthesis of secondary metabolites

1. Shoot R RXN-8001 p
   Shoot_MNXM1281 + Shoot_MNXM2 + 2 Shoot_MNXM8 -> 2 Shoot_MNXM10 + Shoot_MNXM134 + 5 Shoot_MNXM1  (compartment p)
   Genes: Shoot_GN7V-64973 or Shoot_GN7V-42392 or Shoot_GN7V-55818 or Shoot_GN7V-61942
2. Root R RXN-8001 p
   Root_MNXM1281 + Root_MNXM2 + 2 Root_MNXM8 -> 2 Root_MNXM10 + Root_MNXM134 + 5 Root_MNXM1  (compartment p)
   Genes: Root_GN7V-64973 or Root_GN7V-42392 or Root_GN7V-55818 or Root_GN7V-61942
Subsystem: Biosynthesis of amino acids

1. Shoot R RXN-8772 c
   Shoot_MNXM1 + Shoot_MNXM6 + Shoot_MNXM91126 <-> Shoot_MNXM5 + Shoot_MNXM801  (cytosol)
Subsystem: Pentose and glucuronate interconversions rn01100 Metabolic pathways

1. Shoot R RXN-9015 c
   Shoot_MNXM2 + Shoot_MNXM408 + Shoot_MNXM4 -> Shoot_MNXM124 + Shoot_MNXM22 + Shoot_MNXM493  (cytosol)
   Genes: Shoot_GN7V-46016 or Shoot_GN7V-48571 or Shoot_GN7V-59372 or Shoot_GN7V-59157 or Shoot_GN7V-57836 or Shoot_GN7V-49764 or Shoot_GN7V-53025 or Shoot_GN7V-60367 or Shoot_GN7V-43756 or Shoot_GN7V-41254 or Shoot_GN7V-56338 or Shoot_GN7V-59659 or Shoot_GN7V-47911 or Shoot_GN7V-64417 or Shoot_GN7V-57491 or Shoot_GN7V-58466 or Shoot_GN7V-40510 or Shoot_GN7V-60836 or Shoot_GN7V-53484 or Shoot_GN7V-44932 or Shoot_GN7V-60976 or Shoot_GN7V-62231
Subsystem: Arginine and proline metabolism rn00410 beta-Alanine metabolism rn00770 Pantothenate and CoA biosynthesis rn01100 Metabolic pathways rn01240 Biosynthesis of cofactors MODULE M00913 Pantothenate biosynthesis, 2-oxoisovalerate/spermine => pantothenate

1. Shoot R RXN-961 p
   Shoot_MNXM1276 + Shoot_MNXM4 -> Shoot_MNXM126 + 2 Shoot_MNXM1 + Shoot_MNXM2074  (compartment p)
Subsystem: Glyoxylate and dicarboxylate metabolism rn01100 Metabolic pathways rn01110 Biosynthesis of secondary metabolites rn01200 Carbon metabolism MODULE M00532 Photorespiration M00968 Pentose bisphosphate pathway (nucleoside degradation), archaea, nucleoside/NMP => 3-PGA/glycerone phosphate

1. Shoot R RXN-969 x
   Shoot_MNXM222 + Shoot_MNXM4 -> Shoot_MNXM22 + Shoot_MNXM69  (compartment x)
2. Root R RXN-969 x
   Root_MNXM222 + Root_MNXM4 -> Root_MNXM22 + Root_MNXM69  (compartment x)
Subsystem: Glyoxylate and dicarboxylate metabolism rn01100 Metabolic pathways rn01110 Biosynthesis of secondary metabolites rn01120 Microbial metabolism in diverse environments rn01200 Carbon metabolism MODULE M00532 Photorespiration

1. Shoot R RXN-9952 c
   Shoot_MNXM325 + Shoot_MNXM5 -> Shoot_MNXM13 + Shoot_MNXM145 + Shoot_MNXM6  (cytosol)
   Genes: Shoot_GN7V-49806 or Shoot_GN7V-62523 or Shoot_GN7V-52307 or Shoot_GN7V-43181 or Shoot_GN7V-41617
2. Root R RXN-9952 c
   Root_MNXM325 + Root_MNXM5 -> Root_MNXM13 + Root_MNXM145 + Root_MNXM6  (cytosol)
   Genes: Root_GN7V-49806 or Root_GN7V-62523 or Root_GN7V-52307 or Root_GN7V-43181 or Root_GN7V-41617
Subsystem: Pentose phosphate pathway rn00480 Glutathione metabolism rn01100 Metabolic pathways rn01110 Biosynthesis of secondary metabolites rn01120 Microbial metabolism in diverse environments rn01200 Carbon metabolism MODULE M00004 Pentose phosphate pathway (Pentose phosphate cycle) M00006 Pentose phosphate pathway, oxidative phase, glucose 6P => ribulose 5P

1. Shoot R RXN0-1483 c
   4 Shoot_IRON(II) + 4 Shoot_MNXM1 + Shoot_MNXM4 -> 4 Shoot_IRON(III) + 2 Shoot_MNXM2  (cytosol)
   Genes: Shoot_GN7V-41591 or Shoot_GN7V-43350 or Shoot_GN7V-43379 or Shoot_GN7V-45771 or Shoot_GN7V-49568 or Shoot_GN7V-51568 or Shoot_GN7V-53833 or Shoot_GN7V-54857 or Shoot_GN7V-55031 or Shoot_GN7V-55789 or Shoot_GN7V-56301 or Shoot_GN7V-59599 or Shoot_GN7V-63976 or Shoot_GN7V-64348
2. Root R RXN0-1483 c
   4 Root_IRON(II) + 4 Root_MNXM1 + Root_MNXM4 -> 4 Root_IRON(III) + 2 Root_MNXM2  (cytosol)
   Genes: Root_GN7V-41591 or Root_GN7V-43350 or Root_GN7V-43379 or Root_GN7V-45771 or Root_GN7V-49568 or Root_GN7V-51568 or Root_GN7V-53833 or Root_GN7V-54857 or Root_GN7V-55031 or Root_GN7V-55789 or Root_GN7V-56301 or Root_GN7V-59599 or Root_GN7V-63976 or Root_GN7V-64348
Subsystem: Porphyrin metabolism

1. Shoot R RXN0-2381 p
   Shoot_MNXM866 -> Shoot_MNXM377 + Shoot_MNXM74  (compartment p)
   Genes: Shoot_GN7V-56753 or Shoot_GN7V-56577 or Shoot_GN7V-63395 or Shoot_GN7V-49636 or Shoot_GN7V-59000 or Shoot_GN7V-50066 or Shoot_GN7V-43081 or Shoot_GN7V-53307
2. Root R RXN0-2381 p
   Root_MNXM866 -> Root_MNXM377 + Root_MNXM74  (compartment p)
   Genes: Root_GN7V-56753 or Root_GN7V-56577 or Root_GN7V-63395 or Root_GN7V-49636 or Root_GN7V-59000 or Root_GN7V-50066 or Root_GN7V-43081 or Root_GN7V-53307
Subsystem: Phenylalanine, tyrosine and tryptophan biosynthesis rn00402 Benzoxazinoid biosynthesis rn00999 Biosynthesis of various plant secondary metabolites rn01100 Metabolic pathways rn01110 Biosynthesis of secondary metabolites MODULE M00952 Benzoxazinoid biosynthesis, indoleglycerol phosphate => DIMBOA-glucoside

1. Shoot R RXN0-2382 p
   Shoot_MNXM377 + Shoot_MNXM53 -> Shoot_MNXM2 + Shoot_MNXM94  (compartment p)
   Genes: Shoot_GN7V-56753 or Shoot_GN7V-56577 or Shoot_GN7V-63395 or Shoot_GN7V-49636 or Shoot_GN7V-59000 or Shoot_GN7V-53307 or Shoot_GN7V-43081 or Shoot_GN7V-50066
2. Root R RXN0-2382 p
   Root_MNXM377 + Root_MNXM53 -> Root_MNXM2 + Root_MNXM94  (compartment p)
   Genes: Root_GN7V-56753 or Root_GN7V-56577 or Root_GN7V-63395 or Root_GN7V-49636 or Root_GN7V-59000 or Root_GN7V-53307 or Root_GN7V-43081 or Root_GN7V-50066
Subsystem: Phenylalanine, tyrosine and tryptophan biosynthesis rn01100 Metabolic pathways rn01110 Biosynthesis of secondary metabolites

1. Shoot R RXN0-300 c
   Shoot_MNXM1 + Shoot_MNXM392 + Shoot_MNXM6 -> Shoot_MNXM189 + Shoot_MNXM5  (cytosol)
   Genes: Shoot_GN7V-45870
Subsystem: Glycine, serine and threonine metabolism rn00630 Glyoxylate and dicarboxylate metabolism rn01100 Metabolic pathways rn01110 Biosynthesis of secondary metabolites

1. Shoot R RXNQT-4191 c
   Shoot_MNXM2 + Shoot_MNXM662 -> Shoot_MNXM322 + Shoot_MNXM9  (cytosol)
Subsystem: Thiamine metabolism rn01100 Metabolic pathways rn01240 Biosynthesis of cofactors MODULE M00897 Thiamine biosynthesis, plants, AIR (+ NAD+) => TMP/thiamine/TPP M00898 Thiamine biosynthesis, pyridoxal-5P => TMP/thiamine/TPP

1. Shoot R S-ADENMETSYN-RXN c
   Shoot_MNXM2 + Shoot_MNXM3 + Shoot_MNXM61 -> Shoot_MNXM11 + Shoot_MNXM16 + Shoot_MNXM9  (cytosol)
   Genes: Shoot_GN7V-62775 or Shoot_GN7V-59454 or Shoot_GN7V-52426 or Shoot_GN7V-42084 or Shoot_GN7V-62538 or Shoot_GN7V-56152 or Shoot_GN7V-58549 or Shoot_GN7V-48603 or Shoot_GN7V-60338 or Shoot_GN7V-52739 or Shoot_GN7V-54380 or Shoot_GN7V-60432
2. Root R S-ADENMETSYN-RXN c
   Root_MNXM2 + Root_MNXM3 + Root_MNXM61 -> Root_MNXM11 + Root_MNXM16 + Root_MNXM9  (cytosol)
   Genes: Root_GN7V-62775 or Root_GN7V-59454 or Root_GN7V-52426 or Root_GN7V-42084 or Root_GN7V-62538 or Root_GN7V-56152 or Root_GN7V-58549 or Root_GN7V-48603 or Root_GN7V-60338 or Root_GN7V-52739 or Root_GN7V-54380 or Root_GN7V-60432
Subsystem: Cysteine and methionine metabolism rn00999 Biosynthesis of various plant secondary metabolites rn01100 Metabolic pathways rn01110 Biosynthesis of secondary metabolites rn01230 Biosynthesis of amino acids rn01240 Biosynthesis of cofactors MODULE M00034 Methionine salvage pathway M00035 Methionine degradation M00368 Ethylene biosynthesis, methionine => ethylene M00609 Cysteine biosynthesis, methionine => cysteine M00953 Mugineic acid biosynthesis, methionine => 3-epihydroxymugineic acid

1. Shoot R SAMDECARB-RXN c
   Shoot_MNXM16 + Shoot_MNXM1 -> Shoot_MNXM13 + Shoot_MNXM321  (cytosol)
   Genes: Shoot_GN7V-40680 or Shoot_GN7V-43102 or Shoot_GN7V-54396 or Shoot_GN7V-55877 or Shoot_GN7V-56029 or Shoot_GN7V-57214 or Shoot_GN7V-57909 or Shoot_GN7V-61051 or Shoot_GN7V-63098
2. Root R SAMDECARB-RXN c
   Root_MNXM16 + Root_MNXM1 -> Root_MNXM13 + Root_MNXM321  (cytosol)
   Genes: Root_GN7V-40680 or Root_GN7V-43102 or Root_GN7V-54396 or Root_GN7V-55877 or Root_GN7V-56029 or Root_GN7V-57214 or Root_GN7V-57909 or Root_GN7V-61051 or Root_GN7V-63098
Subsystem: Cysteine and methionine metabolism rn00330 Arginine and proline metabolism rn01100 Metabolic pathways MODULE M00034 Methionine salvage pathway M00133 Polyamine biosynthesis, arginine => agmatine => putrescine => spermidine

1. Shoot R SEDOBISALDOL-RXN p
   Shoot_MNXM258 + Shoot_MNXM77 -> Shoot_MNXM1294  (compartment p)
2. Shoot R SEDOHEPTULOSE-BISPHOSPHATASE-RXN p
   Shoot_MNXM1294 + Shoot_MNXM2 -> Shoot_MNXM271 + Shoot_MNXM9  (compartment p)
   Genes: Shoot_GN7V-66369 or Shoot_GN7V-47853 or Shoot_GN7V-51593
Subsystem: Carbon fixation in photosynthetic organisms rn01100 Metabolic pathways rn01120 Microbial metabolism in diverse environments rn01200 Carbon metabolism MODULE M00165 Reductive pentose phosphate cycle (Calvin cycle) M00167 Reductive pentose phosphate cycle, glyceraldehyde-3P => ribulose-5P

1. Shoot R SERINE--PYRUVATE-AMINOTRANSFERASE-RXN c
   Shoot_MNXM23 + Shoot_MNXM53 <-> Shoot_MNXM32 + Shoot_MNXM392  (cytosol)
   Genes: Shoot_GN7V-59731 or Shoot_GN7V-45255 or Shoot_GN7V-56967
Subsystem: Glycine, serine and threonine metabolism rn01100 Metabolic pathways

1. Shoot R SPERMIDINESYN-RXN c
   Shoot_MNXM118 + Shoot_MNXM321 -> Shoot_MNXM124 + Shoot_MNXM150 + Shoot_MNXM1  (cytosol)
   Genes: Shoot_GN7V-65308 or Shoot_GN7V-65683 or Shoot_GN7V-41413 or Shoot_GN7V-42307 or Shoot_GN7V-42559 or Shoot_GN7V-44195 or Shoot_GN7V-48090 or Shoot_GN7V-48134 or Shoot_GN7V-49302 or Shoot_GN7V-51363 or Shoot_GN7V-52730 or Shoot_GN7V-53492 or Shoot_GN7V-56283 or Shoot_GN7V-57492 or Shoot_GN7V-58551 or Shoot_GN7V-62656
2. Root R SPERMIDINESYN-RXN c
   Root_MNXM118 + Root_MNXM321 -> Root_MNXM124 + Root_MNXM150 + Root_MNXM1  (cytosol)
   Genes: Root_GN7V-65308 or Root_GN7V-65683 or Root_GN7V-41413 or Root_GN7V-42307 or Root_GN7V-42559 or Root_GN7V-44195 or Root_GN7V-48090 or Root_GN7V-48134 or Root_GN7V-49302 or Root_GN7V-51363 or Root_GN7V-52730 or Root_GN7V-53492 or Root_GN7V-56283 or Root_GN7V-57492 or Root_GN7V-58551 or Root_GN7V-62656
Subsystem: Cysteine and methionine metabolism rn00330 Arginine and proline metabolism rn00480 Glutathione metabolism rn01100 Metabolic pathways MODULE M00034 Methionine salvage pathway M00133 Polyamine biosynthesis, arginine => agmatine => putrescine => spermidine